SRR9205539.asm1 (Gibbons-Lab/2021_microbiome_course_data): Phenylalanine, tyrosine and tryptophan biosynthesis
Organism: an organism or community that the file does not name
3 reactions and 2 genes.
The model file names no subsystems; reactions are grouped by the subsystem or pathway that their identifiers have in BiGG, VMH, KEGG or MetaCyc, so a group may be only a fragment of its pathway.

reaction | equation | compartment | EC | gene rule | PMID
ARNO | L-Arogenate + NAD+ -> CO2 + H+ + NADH + L-Tyrosine | cytosol | - | k141_8_11 | -
QUIDHy: Quinate dehydrogenase  NADP | NADP+ + Quinate <-> 3-Dehydroquinate + H+ + NADPH | cytosol | - | k141_69_40 | -
ANS2: Anthranilate synthase 2 | Chorismate + Ammonium -> Anthranilate + H2O + H+ + Pyruvate | cytosol | 4.1.3.27 | - | -

Genes: k141_8_11, k141_69_40